Peptidoglycan biosynthesis in an organism or community that the file does not name
Subsystem of gapfilled_model (danielriosgarza/state_of_the_art_gapfilling), a genome-scale metabolic model of an organism or community that the file does not name. It holds 6 reactions.
The model file names no subsystems; reactions are grouped by the subsystem or pathway that their identifiers have in BiGG, VMH, KEGG or MetaCyc, so a group may be only a fragment of its pathway.

reaction | equation | compartment | EC | gene rule | PMID
Undecaprenyl-diphosphate phosphohydrolase | H2O + Bactoprenyl diphosphate → Phosphate + 2 H+ + Undecaprenylphosphate | cytosol | 3.6.1.27 | - | -
UDPMurAc(oyl-L-Ala-D-gamma-Glu-L-Lys-D-Ala-D-Ala):undecaprenyl- | Undecaprenylphosphate + UDPMurAc(oyl-L-Ala-D-gamma-Glu-L-Lys-D-Ala-D-Ala) ⇌ UMP + MurAc(oyl-L-Ala-D-gamma-Glu-L-Lys-D-Ala-D-Ala)-diphospho- undecaprenol | cytosol | 2.7.8.13 | - | -
UDPMurAc(oyl-L-Ala-D-gamma-Glu-L-Lys-D-Ala-D-Ala):undecaprenyl- | Undecaprenylphosphate + UDP-N-acetylmuramoyl-L-alanyl-D-glutamyl-6-carboxy-L-lysyl-D-alanyl- D-alanine ⇌ UMP + Undecaprenyl-diphospho-N-acetylmuramoyl-L-alanyl-D-glutamyl-meso-2-6-diaminopimeloyl-D-alanyl-D-alanine | cytosol | 2.7.8.13 | - | -
UDP-N-acetylglucosamine-N-acetylmuramyl-(pentapeptide)pyrophosphoryl-undecaprenol N-acetylglucosamine transferase | UDP-N-acetylglucosamine + Undecaprenyl-diphospho-N-acetylmuramoyl-L-alanyl-D-glutamyl-meso-2-6-diaminopimeloyl-D-alanyl-D-alanine ⇌ UDP + Undecaprenyl-diphospho-N-acetylmuramoyl--N-acetylglucosamine-L-ala-D-glu-meso-2-6-diaminopimeloyl-D-ala-D-ala | cytosol | 2.4.1.227 | - | -
UDP-N-acetylglucosamine-N-acetylmuramyl-(pentapeptide)pyrophosphoryl-undecaprenol N-acetylglucosamine transferase | UDP-N-acetylglucosamine + MurAc(oyl-L-Ala-D-gamma-Glu-L-Lys-D-Ala-D-Ala)-diphospho- undecaprenol ⇌ UDP + Undecaprenyl-diphospho-N-acetylmuramoyl-(N-acetylglucosamine)-L-alanyl-gamma-D-glutamyl-L-lysyl-D-alanyl-D-alanine | cytosol | 2.4.1.227 | - | -
Undecaprenyl-diphospho-N-acetylmuramoyl-(N-acetylglucosamine)- | ATP + NH3 + Undecaprenyl-diphospho-N-acetylmuramoyl-(N-acetylglucosamine)-L-alanyl-gamma-D-glutamyl-L-lysyl-D-alanyl-D-alanine → ADP + Phosphate + H+ + Undecaprenyl-diphospho-N-acetylmuramoyl-(N-acetylglucosamine)-L-alanyl-D-isoglutaminyl-L-lysyl-D-alanyl-D-alanine | cytosol | 6.3.5.- | - | -